Oxidative Phosphorylation in an organism or community that the file does not name
Subsystem of SRR9222089.asm1 (Gibbons-Lab/2021_microbiome_course_data), a genome-scale metabolic model of an organism or community that the file does not name. It holds 32 reactions and 32 genes.
The model file names no subsystems; reactions are grouped by the subsystem or pathway that their identifiers have in BiGG, VMH, KEGG or MetaCyc, so a group may be only a fragment of its pathway.

1. ATP synthase (four protons for one ATP) (periplasm), EC 3.6.3.14
   ADP [cytosol] + 4 H+ [periplasm] + Phosphate [cytosol] <=> ATP [cytosol] + H2O [cytosol] + 3 H+ [cytosol]
   Genes: (k141_373_110 and k141_373_117) or (k141_373_117 and k141_373_118) or (k141_373_110 and k141_373_117 and k141_373_118) or (k141_123_1 and k141_373_110 and k141_373_117 and k141_373_118)
   MetaNetX MNXR96136

2. Calcium transport via ABC system, EC 3.6.3.8
   ATP [cytosol] + Calcium [extracellular space] + H2O [cytosol] => ADP [cytosol] + Calcium [cytosol] + H+ [cytosol] + Phosphate [cytosol]
   Genes: k141_350_177
   Rhea 18105, 18106; MetaNetX MNXR96434

3. Ubiquinol   cytochrome c reductase
   2 Ferricytochrome c C42H52FeN8O6S2 [cytosol] + 2 H+ [cytosol] + Ubiquinol-8 [cytosol] => 2 Ferrocytochrome c C42H53FeN8O6S2 [cytosol] + 2 H+ [periplasm] + Ubiquinone-8 [cytosol]
   MetaNetX MNXR96964

4. Cytochrome oxidase bd (ubiquinol-8: 2 protons)
   2 H+ [cytosol] + 0.5 O2 [cytosol] + Ubiquinol-8 [cytosol] => H2O [cytosol] + 2 H+ [extracellular space] + Ubiquinone-8 [cytosol]
   Genes: k141_453_68 or k141_453_69
   MetaNetX MNXR97031

5. Cytochrome oxidase bd (ubiquinol-8: 2 protons) (periplasm)
   2 H+ [cytosol] + 0.5 O2 [cytosol] + Ubiquinol-8 [cytosol] => H2O [cytosol] + 2 H+ [periplasm] + Ubiquinone-8 [cytosol]
   Genes: k141_453_68
   MetaNetX MNXR97031

6. Glycerol-3-phosphate dehydrogenase (ubiquinone-8)
   Glycerol 3-phosphate + Ubiquinone-8 => Dihydroxyacetone phosphate + Ubiquinol-8  (cytosol)
   Genes: k141_556_22
   Rhea 28751, 28752; MetaNetX MNXR99880

7. Hydrogenase (ubiquinone-8: 2 protons) (periplasm)
   Hydrogen [cytosol] + 2 H+ [cytosol] + Ubiquinone-8 [cytosol] => 2 H+ [periplasm] + Ubiquinol-8 [cytosol]
   Genes: (k141_556_16 and k141_556_17) or (k141_556_16 and k141_556_17 and k141_556_18)
   Rhea 29059, 29060; MetaNetX MNXR100753

8. Hydrogenase (Demethylmenaquinone-8: 2 protons) (periplasm), EC 1.18.99.1
   2-Demethylmenaquinone 8 [cytosol] + Hydrogen [cytosol] + 2 H+ [cytosol] => 2-Demethylmenaquinol 8 [cytosol] + 2 H+ [periplasm]
   Genes: (k141_556_16 and k141_556_17) or (k141_556_16 and k141_556_17 and k141_556_18)
   MetaNetX MNXR100755

9. D-lactate dehydrogenase
   D-Lactate + Ubiquinone-8 => Pyruvate + Ubiquinol-8  (cytosol)
   Genes: k141_550_183
   Rhea 29079, 29080; MetaNetX MNXR101039

10. Pyruvate oxidase
   H2O + Pyruvate + Ubiquinone-8 => Acetate + CO2 + Ubiquinol-8  (cytosol)
   Genes: k141_589_170
   Rhea 29167, 29168; MetaNetX MNXR103067

11. L-Lactate dehydrogenase (ubiquinone), EC 1.1.2.3
   L-Lactate + Ubiquinone-8 => Pyruvate + Ubiquinol-8  (cytosol)
   Genes: k141_231_34
   MetaNetX MNXR101273

12. NADH dehydrogenase (ubiquinone-8 & 3 protons) (periplasm), EC 1.6.5.3
   4 H+ [cytosol] + NADH [cytosol] + Ubiquinone-8 [cytosol] => 3 H+ [periplasm] + NAD+ [cytosol] + Ubiquinol-8 [cytosol]
   Genes: k141_589_114 or (k141_243_2 and k141_589_114) or (k141_589_112 and k141_589_114)
   MetaNetX MNXR101864

13. NADH dehydrogenase (demethylmenaquinone-8 & 3 protons) (periplasm), EC 1.6.5.3
   2-Demethylmenaquinone 8 [cytosol] + 4 H+ [cytosol] + NADH [cytosol] => 2-Demethylmenaquinol 8 [cytosol] + 3 H+ [periplasm] + NAD+ [cytosol]
   Genes: k141_589_114 or (k141_589_112 and k141_589_114)
   MetaNetX MNXR101866

14. NADH dehydrogenase (ubiquinone-8 )
   H+ + NADH + Ubiquinone-8 => NAD+ + Ubiquinol-8  (cytosol)
   Genes: k141_393_26 or (k141_243_2 and k141_589_114)
   Rhea 29107, 29108; MetaNetX MNXR101872

15. NADH dehydrogenase (demethylmenaquinone-8 & 0 protons)
   2-Demethylmenaquinone 8 + H+ + NADH => 2-Demethylmenaquinol 8 + NAD+  (cytosol)
   Genes: k141_393_26 or (k141_243_2 and k141_589_114) or (k141_589_113 and k141_589_114)
   Rhea 30507, 30508; MetaNetX MNXR101876

16. NAD transhydrogenase, EC 1.6.1.1, 1.6.1.2, 1.6.1.3
   NAD+ + NADPH => NADH + NADP+  (cytosol)
   Genes: k141_349_149 or k141_513_11
   Rhea 11692, 11693; KEGG R00112; MetaNetX MNXR101898

17. Nitrite Reductase (NADH), EC 1.7.1.15, 1.7.1.4
   5 H+ + 3 NADH + Nitrite => 2 H2O + 3 NAD+ + Ammonium  (cytosol)
   Genes: k141_503_46
   Rhea 24628, 24629; KEGG R00787; MetaNetX MNXR102062

18. Polyphosphate kinase
   ATP + Phosphate => ADP + Diphosphate  (cytosol)
   Genes: k141_350_168

19. Polyphosphate kinase
   ATP + Diphosphate => ADP + Inorganic triphosphate  (cytosol)
   Genes: k141_350_168

20. Quinol monooxygenase (Ubiquinol-8)
   2 O2 + Ubiquinol-8 => 2 H+ + 2 Superoxide anion + Ubiquinone-8  (cytosol)
   Rhea 29175, 29176; MetaNetX MNXR103392

21. Succinate dehyrdogenase
   FADH2 + Ubiquinone-8 => FAD + Ubiquinol-8  (cytosol)
   Genes: k141_513_33
   MetaNetX MNXR104630

22. Succinate dehydrogenase (irreversible)
   Ubiquinone-8 + Succinate => Fumarate + Ubiquinol-8  (cytosol)
   Genes: k141_433_162
   Rhea 29187, 29188; MetaNetX MNXR99641

23. Tetrathionate Dehydrogenase ubiquinone 8  periplasm
   Ubiquinol-8 [cytosol] + Tetrathionate [periplasm] => 2 H+ [periplasm] + Ubiquinone-8 [cytosol] + 2 Thiosulfate [periplasm]
   MetaNetX MNXR104781

24. NAD(P) transhydrogenase (periplasm), EC 1.6.1.1
   2 H+ [periplasm] + NADH [cytosol] + NADP+ [cytosol] => 2 H+ [cytosol] + NAD+ [cytosol] + NADPH [cytosol]
   Genes: k141_513_11
   MetaNetX MNXR104805

25. Thioredoxin reductase (NADPH), EC 1.6.4.5, 1.8.1.9
   H+ + NADPH + Oxidized thioredoxin => NADP+ + Reduced thioredoxin  (cytosol)
   Genes: k141_129_57 or k141_530_1 or k141_550_124 or k141_72_9 or (k141_129_57 and k141_550_124)
   KEGG R02016; MetaNetX MNXR104766

26. Cytochrome oxidase bd (menaquinol-8: 2 protons) (periplasm)
   2 H+ [cytosol] + Menaquinol 8 [cytosol] + 0.5 O2 [cytosol] => H2O [cytosol] + 2 H+ [periplasm] + Menaquinone 8 [cytosol]
   Genes: k141_453_68 or (k141_433_123 and k141_453_68 and k141_453_69 and k141_513_3)
   MetaNetX MNXR97032

27. Glycerol-3-phosphate dehydrogenase (menaquinone-8)
   Glycerol 3-phosphate + Menaquinone 8 => Dihydroxyacetone phosphate + Menaquinol 8  (cytosol)
   Genes: k141_556_22
   Rhea 29223, 29224; MetaNetX MNXR99881

28. Hydrogenase (menaquinone8: 2 protons) (periplasm)
   Hydrogen [cytosol] + 2 H+ [cytosol] + Menaquinone 8 [cytosol] => 2 H+ [periplasm] + Menaquinol 8 [cytosol]
   Genes: (k141_556_16 and k141_556_17) or (k141_556_16 and k141_556_17 and k141_556_18)
   Rhea 29051, 29052; MetaNetX MNXR100754

29. L-Lactate dehydrogenase (menaquinone), EC 1.1.2.3
   L-Lactate + Menaquinone 8 => Menaquinol 8 + Pyruvate  (cytosol)
   Genes: k141_231_34
   MetaNetX MNXR101275

30. NADH dehydrogenase (menaquinone-8 & 0 protons)
   H+ + Menaquinone 8 + NADH => Menaquinol 8 + NAD+  (cytosol)
   Genes: k141_393_26 or (k141_243_2 and k141_589_114) or (k141_589_113 and k141_589_114)
   Rhea 29243, 29244; MetaNetX MNXR101863

31. NADH dehydrogenase (menaquinone-8 & 3 protons) (periplasm), EC 1.6.5.3
   4 H+ [cytosol] + Menaquinone 8 [cytosol] + NADH [cytosol] => 3 H+ [periplasm] + Menaquinol 8 [cytosol] + NAD+ [cytosol]
   Genes: k141_589_114 or (k141_589_112 and k141_589_114)
   MetaNetX MNXR101865

32. NADPH Quinone Reductase (Menaquinone-8)
   H+ + Menaquinone 8 + NADPH => Menaquinol 8 + NADP+  (cytosol)
   Genes: k141_567_237
   Rhea 29115, 29116; MetaNetX MNXR101892